One subsystem of Andres (Talon-Jost/SynCom), a genome-scale metabolic model of an organism or community that the file does not name: 6 reactions and 4 genes.

1. Estradiol-17beta:NAD+ 17-oxidoreductase, EC 1.1.1.62
   NAD + Estradiol <-> H+ + NADH + Estrone  (cytosol)
   Genes: gnl_DSMZ_unitig_0_quiver_consensus_2360748_2359912 or gnl_DSMZ_unitig_0_quiver_consensus_3185743_3184925 or gnl_DSMZ_unitig_0_quiver_consensus_3530363_3531199 or gnl_DSMZ_unitig_0_quiver_consensus_3532448_3533281

2. Estradiol-17beta:NADP+ 17-oxidoreductase, EC 1.1.1.62
   NADP + Estradiol <-> H+ + NADPH + Estrone  (cytosol)
   Genes: gnl_DSMZ_unitig_0_quiver_consensus_2360748_2359912 or gnl_DSMZ_unitig_0_quiver_consensus_3185743_3184925 or gnl_DSMZ_unitig_0_quiver_consensus_3530363_3531199 or gnl_DSMZ_unitig_0_quiver_consensus_3532448_3533281

3. Estriol:NAD+ 17-oxidoreductase, EC 1.1.1.62
   NAD + Estriol <-> H+ + NADH + 16alpha-Hydroxyestrone  (cytosol)
   Genes: gnl_DSMZ_unitig_0_quiver_consensus_2360748_2359912 or gnl_DSMZ_unitig_0_quiver_consensus_3185743_3184925 or gnl_DSMZ_unitig_0_quiver_consensus_3530363_3531199 or gnl_DSMZ_unitig_0_quiver_consensus_3532448_3533281

4. Estriol:NADP+ 17-oxidoreductase, EC 1.1.1.62
   NADP + Estriol <-> H+ + NADPH + 16alpha-Hydroxyestrone  (cytosol)
   Genes: gnl_DSMZ_unitig_0_quiver_consensus_2360748_2359912 or gnl_DSMZ_unitig_0_quiver_consensus_3185743_3184925 or gnl_DSMZ_unitig_0_quiver_consensus_3530363_3531199 or gnl_DSMZ_unitig_0_quiver_consensus_3532448_3533281

5. 11beta,17beta-dihydroxy-4-androsten-3-one:NAD+ 17-oxidoreductase, EC 1.1.1.62
   NAD + 11beta-Hydroxytestosterone <-> H+ + NADH + 4-Androsten-11beta-ol-3,17-dione  (cytosol)
   Genes: gnl_DSMZ_unitig_0_quiver_consensus_2360748_2359912 or gnl_DSMZ_unitig_0_quiver_consensus_3185743_3184925 or gnl_DSMZ_unitig_0_quiver_consensus_3530363_3531199 or gnl_DSMZ_unitig_0_quiver_consensus_3532448_3533281

6. 11beta,17beta-dihydroxy-4-androsten-3-one:NADP+ 17-oxidoreductase, EC 1.1.1.62
   NADP + 11beta-Hydroxytestosterone <-> H+ + NADPH + 4-Androsten-11beta-ol-3,17-dione  (cytosol)
   Genes: gnl_DSMZ_unitig_0_quiver_consensus_2360748_2359912 or gnl_DSMZ_unitig_0_quiver_consensus_3185743_3184925 or gnl_DSMZ_unitig_0_quiver_consensus_3530363_3531199 or gnl_DSMZ_unitig_0_quiver_consensus_3532448_3533281

Subsystem: estradiol biosynthesis I (via estrone)